2-methyl-branched fatty acid beta-oxidation in Hyphomicrobium nitrativorans
Subsystem of Hyphomicrobium-nitrativorans (paromita98/RECONSTRUCTION-OF-GENOME-SCALE-METABOLIC-MODEL), a genome-scale metabolic model of Hyphomicrobium nitrativorans. It holds 70 reactions and 5 genes.

reaction | equation | compartment | EC | gene rule | PMID
rxn00598_c0: Succinyl-CoA:acetyl-CoA C-acyltransferase | CoA + 3-Oxoadipyl-CoA => Acetyl-CoA + Succinyl-CoA | cytosol | 2.3.1.9, 2.3.1.16 | NC_022997_1_2401796_2400543 | -
rxn00676_c0: acetyl-CoA:propanoyl-CoA 2-C-acetyltransferase | Acetyl-CoA + Propionyl-CoA <=> CoA + 2-Methylacetoacetyl-CoA | cytosol | 2.3.1.9, 2.3.1.16 | NC_022997_1_2401796_2400543 | -
rxn02933_c0: (2S,3S)-3-hydroxy-2-methylbutanoyl-CoA:NAD+ oxidoreductase | NAD + 2-methyl-3-hydroxy-butyryl-CoA <=> H+ + NADH + 2-Methylacetoacetyl-CoA | cytosol | 1.1.1.178 | - | -
rxn13419_c0: 3-hydroxy-2-methylbutyryl-CoA-dehydrogenase | NAD + 3-Hydroxy-2-methyl-butyryl-CoA <=> 2 H+ + NADH + 2-Methylacetoacetyl-CoA | cytosol | 1.1.1.178 | - | -
rxn00874_c0: butanoyl-CoA:acetyl-CoA C-butanoyltransferase | Acetyl-CoA + Butyryl-CoA <=> CoA + 3-Oxohexanoyl-CoA | cytosol | 2.3.1.9, 2.3.1.16 | NC_022997_1_2401796_2400543 | -
rxn03249_c0: (S)-Hydroxyhexanoyl-CoA:NAD+ oxidoreductase | NAD + (S)-Hydroxyhexanoyl-CoA <=> H+ + NADH + 3-Oxohexanoyl-CoA | cytosol | 1.1.1.35 | NC_022997_1_2403866_2401920 | -
rxn02680_c0: Octanoyl-CoA:acetyl-CoA C-acyltransferase | Acetyl-CoA + Octanoyl-CoA <=> CoA + 3-Oxodecanoyl-CoA | cytosol | 2.3.1.9, 2.3.1.16 | NC_022997_1_2401796_2400543 | -
rxn03244_c0: (S)-Hydroxydecanoyl-CoA:NAD+ oxidoreductase | NAD + (S)-Hydroxydecanoyl-CoA <=> H+ + NADH + 3-Oxodecanoyl-CoA | cytosol | 1.1.1.35 | NC_022997_1_2403866_2401920 | -
rxn02804_c0: myristoyl-CoA:acetylCoA C-myristoyltransferase | Acetyl-CoA + Myristoyl-CoA <=> CoA + 3-Oxopalmitoyl-CoA | cytosol | 2.3.1.9, 2.3.1.16 | NC_022997_1_2401796_2400543 | -
rxn03239_c0: (S)-3-Hydroxyhexadecanoyl-CoA:NAD+ oxidoreductase | NAD + (S)-3-Hydroxyhexadecanoyl-CoA <=> H+ + NADH + 3-Oxopalmitoyl-CoA | cytosol | 1.1.1.35 | NC_022997_1_2403866_2401920 | -
rxn03243_c0: Decanoyl-CoA:acetyl-CoA C-acyltransferase | Acetyl-CoA + Decanoyl-CoA <=> CoA + 3-Oxododecanoyl-CoA | cytosol | 2.3.1.9, 2.3.1.16 | NC_022997_1_2401796_2400543 | -
rxn03242_c0: (S)-3-Hydroxydodecanoyl-CoA:NAD+ oxidoreductase | NAD + (S)-3-Hydroxydodecanoyl-CoA <=> H+ + NADH + 3-Oxododecanoyl-CoA | cytosol | 1.1.1.35 | NC_022997_1_2403866_2401920 | -
rxn03248_c0: Hexanoyl-CoA:acetyl-CoA C-acyltransferase | Acetyl-CoA + Hexanoyl-CoA <=> CoA + 3-Oxooctanoyl-CoA | cytosol | 2.3.1.9, 2.3.1.16 | NC_022997_1_2401796_2400543 | -
rxn03246_c0: (S)-Hydroxyoctanoyl-CoA:NAD+ oxidoreductase | NAD + (S)-Hydroxyoctanoyl-CoA <=> H+ + NADH + 3-Oxooctanoyl-CoA | cytosol | 1.1.1.35 | NC_022997_1_2403866_2401920 | -
rxn03796_c0: rxn03796 | CoA + Benzoyl acetyl-CoA <=> H+ + Acetyl-CoA + Benzoyl-CoA | cytosol | 2.3.1.9, 2.3.1.16 | NC_022997_1_2401796_2400543 | -
rxn05831_c0: Acyl-CoA:acetyl-CoA C-acyltransferase | Acetyl-CoA + Acyl-CoA <=> CoA + 3-Oxoacyl-CoA | cytosol | 2.3.1.9, 2.3.1.16 | NC_022997_1_2401796_2400543 | -
rxn06037_c0: (3S)-3-Hydroxyacyl-CoA:NAD+ oxidoreductase | NAD + (S)-3-Hydroxyacyl-CoA <=> H+ + NADH + 3-Oxoacyl-CoA | cytosol | 1.1.1.35 | NC_022997_1_2403866_2401920 | -
rxn06510_c0: Lauroyl-CoA:acetyl-CoA C-acyltransferase | Acetyl-CoA + Lauroyl-CoA <=> CoA + 3-Oxotetradecanoyl-CoA | cytosol | 2.3.1.9, 2.3.1.16 | NC_022997_1_2401796_2400543 | -
rxn06777_c0: (S)-3-Hydroxytetradecanoyl-CoA:NAD+ oxidoreductase | H+ + NADH + 3-Oxotetradecanoyl-CoA => NAD + (S)-3-Hydroxytetradecanoyl-CoA | cytosol | 1.1.1.35 | NC_022997_1_2403866_2401920 | -
rxn03241_c0: (S)-3-Hydroxytetradecanoyl-CoA hydro-lyase | (S)-3-Hydroxytetradecanoyl-CoA <=> H2O + (2E)-Tetradecenoyl-CoA | cytosol | 4.2.1.17 | NC_022997_1_2403845_2401908 | -
rxn02803_c0: Tetradecanoyl-CoA:(acceptor) 2,3-oxidoreductase | H+ + FAD + Myristoyl-CoA <=> FADH2 + (2E)-Tetradecenoyl-CoA | cytosol | 1.3.8.8 | NC_022997_1_3474830_3473337 | -
rxn07681_c0: rxn07681 | Acetyl-CoA + OPC6-CoA <=> CoA + 3-Oxo-OPC8-CoA | cytosol | 2.3.1.9, 2.3.1.16 | NC_022997_1_2401796_2400543 | -
rxn07680_c0: rxn07680 | NAD + 3-Hydroxy-OPC8-CoA <=> H+ + NADH + 3-Oxo-OPC8-CoA | cytosol | 1.1.1.35 | NC_022997_1_2403866_2401920 | -
rxn07685_c0: rxn07685 | Acetyl-CoA + OPC4-CoA <=> CoA + 3-Oxo-OPC6-CoA | cytosol | 2.3.1.9, 2.3.1.16 | NC_022997_1_2401796_2400543 | -
rxn07684_c0: rxn07684 | NAD + 3-Hydroxy-OPC6-CoA <=> H+ + NADH + 3-Oxo-OPC6-CoA | cytosol | 1.1.1.35 | NC_022997_1_2403866_2401920 | -
rxn07689_c0: rxn07689 | Acetyl-CoA + (+)-7-Isojasmonic acid CoA <=> CoA + 3-Oxo-OPC4-CoA | cytosol | 2.3.1.9, 2.3.1.16 | NC_022997_1_2401796_2400543 | -
rxn07688_c0: rxn07688 | NAD + 3-Hydroxy-OPC4-CoA <=> H+ + NADH + 3-Oxo-OPC4-CoA | cytosol | 1.1.1.35 | NC_022997_1_2403866_2401920 | -
rxn07727_c0: rxn07727 | Acetyl-CoA + (4Z,7Z,10Z,13Z,16Z,19Z)-Docosahexaenoyl-CoA <=> CoA + (6Z,9Z,12Z,15Z,18Z,21Z)-3-Oxotetracosahexa-6,9,12,15,18,21-enoyl-CoA | cytosol | 2.3.1.9, 2.3.1.16 | NC_022997_1_2401796_2400543 | -
rxn07743_c0: rxn07743 | Acetyl-CoA + (4Z,7Z,10Z,13Z,16Z)-Docosapentaenoyl-CoA <=> CoA + (6Z,9Z,12Z,15Z,18Z)-3-Oxotetracosapenta-6,9,12,15,18-enoyl-CoA | cytosol | 2.3.1.9, 2.3.1.16 | NC_022997_1_2401796_2400543 | -
rxn07880_c0: 7-methyl-3-oxo-6-octenoyl-CoA:acetyl-CoA C-acyltransferase | CoA + 7-Methyl-3-oxo-6-octenoyl-CoA <=> Acetyl-CoA + 5-Methylhex-4-enoyl-CoA | cytosol | 2.3.1.9, 2.3.1.16 | NC_022997_1_2401796_2400543 | -
rxn07884_c0: 3-methylcrotonyl-CoA:acetyl-CoA C-acyltransferase | CoA + 5-Methyl-3-oxo-4-hexenoyl-CoA <=> H+ + Acetyl-CoA + Dimethylacryloyl-CoA | cytosol | 2.3.1.9, 2.3.1.16 | NC_022997_1_2401796_2400543 | -
rxn02888_c0: 3-Hydroxyisopentyl-CoA hydro-lyase | 3-Hydroxyisovaleryl-CoA <=> H+ + H2O + Dimethylacryloyl-CoA | cytosol | 4.2.1.17 | NC_022997_1_2403845_2401908 | -
rxn00873_c0: Butanoate:CoA ligase (AMP-forming) | ATP + CoA + Butyrate => H+ + AMP + PPi + Butyryl-CoA | cytosol | 6.2.1.3 | NC_022997_1_2398659_2400329 | -
rxn01451_c0: (S)-3-Hydroxybutanoyl-CoA:NAD+ oxidoreductase | NAD + (S)-3-Hydroxybutyryl-CoA <=> H+ + NADH + Acetoacetyl-CoA | cytosol | 1.1.1.35 | NC_022997_1_2403866_2401920 | -
rxn02181_c0: 3-Hydroxypropionyl-CoA hydro-lyase | 3-Hydroxypropanoyl-CoA <=> H2O + Acrylyl-CoA | cytosol | 4.2.1.17 | NC_022997_1_2403845_2401908 | -
rxn02679_c0: Octanoyl-CoA:oxygen 2-oxidoreductase | H+ + FAD + Octanoyl-CoA <=> FADH2 + (2E)-Octenoyl-CoA | cytosol | 1.3.8.8 | NC_022997_1_3474830_3473337 | -
rxn03247_c0: (S)-Hydroxyoctanoyl-CoA hydro-lyase | (S)-Hydroxyoctanoyl-CoA <=> H2O + (2E)-Octenoyl-CoA | cytosol | 4.2.1.17 | NC_022997_1_2403845_2401908 | -
rxn02720_c0: Lauroyl-CoA:(acceptor) 2,3-oxidoreductase | H+ + FAD + Lauroyl-CoA <=> FADH2 + (2E)-Dodecenoyl-CoA | cytosol | 1.3.8.8 | NC_022997_1_3474830_3473337 | -
rxn02911_c0: (S)-3-Hydroxydodecanoyl-CoA hydro-lyase | (S)-3-Hydroxydodecanoyl-CoA <=> H2O + (2E)-Dodecenoyl-CoA | cytosol | 4.2.1.17 | NC_022997_1_2403845_2401908 | -
rxn02934_c0: (2S,3S)-3-Hydroxy-2-methylbutanoyl-CoA hydro-liase | 2-methyl-3-hydroxy-butyryl-CoA <=> H2O + Tiglyl-CoA | cytosol | 4.2.1.17 | NC_022997_1_2403845_2401908 | -
rxn02267_c0: 2-methyl-branched-chain-acyl-CoA:NAD+ 2-oxidoreductase | H+ + NADH + Tiglyl-CoA => NAD + 2-Methylbutyryl-CoA | cytosol | 1.3.8.5, 1.3.1.52 | - | -
rxn13450_c0: Enoyl-CoA-hydratase-1 | H+ + H2O + Tiglyl-CoA <=> 3-Hydroxy-2-methyl-butyryl-CoA | cytosol | 4.2.1.17 | NC_022997_1_2403845_2401908 | -
rxn02949_c0: (S)-3-Hydroxyisobutyryl-CoA hydro-lyase | H2O + Methacrylyl-CoA <=> (S)-3-Hydroxyisobutyryl-CoA | cytosol | 4.2.1.17 | NC_022997_1_2403845_2401908 | -
rxn03240_c0: (S)-3-Hydroxyhexadecanoyl-CoA hydro-lyase | (S)-3-Hydroxyhexadecanoyl-CoA <=> H2O + (2E)-Hexadecenoyl-CoA | cytosol | 4.2.1.17 | NC_022997_1_2403845_2401908 | -
rxn03245_c0: (S)-Hydroxydecanoyl-CoA hydro-lyase | (S)-Hydroxydecanoyl-CoA <=> H2O + (2E)-Decenoyl-CoA | cytosol | 4.2.1.17 | NC_022997_1_2403845_2401908 | -
rxn03253_c0: Decanoyl-CoA:(acceptor) 2,3-oxidoreductase | H+ + FAD + Decanoyl-CoA <=> FADH2 + (2E)-Decenoyl-CoA | cytosol | 1.3.8.8 | NC_022997_1_3474830_3473337 | -
rxn03250_c0: (S)-Hydroxyhexanoyl-CoA hydro-lyase | (S)-Hydroxyhexanoyl-CoA <=> H2O + (2E)-Hexenoyl-CoA | cytosol | 4.2.1.17 | NC_022997_1_2403845_2401908 | -
rxn03251_c0: Hexanoyl-CoA:(acceptor) 2,3-oxidoreductase | H+ + FAD + Hexanoyl-CoA <=> FADH2 + (2E)-Hexenoyl-CoA | cytosol | 1.3.8.8 | NC_022997_1_3474830_3473337 | -
rxn03287_c0: 3alpha,7alpha,24-trihydroxy-5beta-cholestanoyl-CoA:NAD+ oxidoreductase | NAD + 3alpha,7alpha,24-Trihydroxy-5beta-cholestanoyl-CoA <=> H+ + NADH + 3alpha,7alpha-Dihydroxy-5beta-24-oxocholestanoyl-CoA | cytosol | 1.1.1.35 | NC_022997_1_2403866_2401920 | -
rxn03288_c0: acetyl-CoA C-acyltransferase, putative / 3-ketoacyl-CoA thiolase, putative | CoA + 3alpha,7alpha-Dihydroxy-5beta-24-oxocholestanoyl-CoA => Propionyl-CoA + Chenodeoxyglycocholoyl-CoA | cytosol | 2.3.1.9, 2.3.1.16 | NC_022997_1_2401796_2400543 | -
rxn03289_c0: 3alpha,7alpha,12alpha,24-tetrahydroxy-5beta-cholestanoyl-CoA:NAD+ oxidoreductase | NAD + 3alpha,7alpha,12alpha,24-Tetrahydroxy-5beta-cholestanoyl-CoA <=> H+ + NADH + 3alpha,7alpha,12alpha-Trihydroxy-5beta-24-oxocholestanoyl-CoA | cytosol | 1.1.1.35 | NC_022997_1_2403866_2401920 | -
rxn15495_c0: 3alpha,7alpha,12alpha,24-tetrahydroxy-5beta-cholestanoyl-CoA:NAD+ oxidoreductase | NAD + (24R,25R)-3alpha,7alpha,12alpha,24-Tetrahydroxy-5beta-cholestan-26- oyl-CoA <=> H+ + NADH + 3alpha,7alpha,12alpha-Trihydroxy-5beta-24-oxocholestanoyl-CoA | cytosol | 1.1.1.35 | NC_022997_1_2403866_2401920 | -
rxn03860_c0: (3S)-3-Hydroxyacyl-CoA:NAD+ oxidoreductase | NAD + (Hydroxymethylphenyl)succinyl-CoA <=> H+ + NADH + Benzoylsuccinyl-CoA | cytosol | 1.1.1.35 | NC_022997_1_2403866_2401920 | -
rxn04274_c0: cis-2-Methyl-5-isopropylhexa-2,5-dienoyl-CoA hydro-lyase | H2O + cis-2-Methyl-5-isopropylhexa-2,5-dienoyl-CoA <=> 3-Hydroxy-2,6-dimethyl-5-methylene-heptanoyl-CoA | cytosol | 4.2.1.17 | NC_022997_1_2403845_2401908 | -
rxn04275_c0: trans-2-Methyl-5-isopropylhexa-2,5-dienoyl-CoA hydro-lyase | H2O + trans-2-Methyl-5-isopropylhexa-2,5-dienoyl-CoA <=> 3-Hydroxy-2,6-dimethyl-5-methylene-heptanoyl-CoA | cytosol | 4.2.1.17 | NC_022997_1_2403845_2401908 | -
rxn04750_c0: (S)-3-hydroxyacyl-CoA:NAD+ oxidoreductase | H+ + NADH + 3-Oxoadipyl-CoA => NAD + (3S)-3-Hydroxyadipyl-CoA | cytosol | 1.1.1.35 | NC_022997_1_2403866_2401920 | -
rxn04751_c0: (3S)-3-hydroxyacyl-CoA hydro-lyase | H2O + 5-Carboxy-2-pentenoyl-CoA <=> H+ + (3S)-3-Hydroxyadipyl-CoA | cytosol | 4.2.1.17 | NC_022997_1_2403845_2401908 | -
rxn06216_c0: (3S)-3-Hydroxyacyl-CoA hydro-lyase | (S)-3-Hydroxyacyl-CoA <=> H2O + trans-2-Enoyl-CoA | cytosol | 4.2.1.17 | NC_022997_1_2403845_2401908 | -
rxn06347_c0: (3R)-3-Hydroxyacyl-CoA hydro-lyase | (R)-3-Hydroxyacyl-CoA <=> H2O + cis-2,3-Dehydroacyl-CoA | cytosol | 4.2.1.17 | NC_022997_1_2403845_2401908 | -
rxn07679_c0: rxn07679 | 3-Hydroxy-OPC8-CoA <=> H2O + trans-2-Enoyl-OPC8-CoA | cytosol | 4.2.1.17 | NC_022997_1_2403845_2401908 | -
rxn07683_c0: rxn07683 | 3-Hydroxy-OPC6-CoA <=> H2O + trans-2-Enoyl-OPC6-CoA | cytosol | 4.2.1.17 | NC_022997_1_2403845_2401908 | -
rxn07687_c0: rxn07687 | 3-Hydroxy-OPC4-CoA <=> H2O + trans-2-Enoyl-OPC4-CoA | cytosol | 4.2.1.17 | NC_022997_1_2403845_2401908 | -
rxn07882_c0: 3-hydroxy-5-methylhex-4-enoyl-CoA hydro-lyase | H2O + (2E)-5-Methylhexa-2,4-dienoyl-CoA <=> 3-Hydroxy-5-methylhex-4-enoyl-CoA | cytosol | 4.2.1.17 | NC_022997_1_2403845_2401908 | -
rxn07883_c0: 3-hydroxy-5-methylhex-4-enoyl-CoA:NAD+ oxidoreductase | NAD + 3-Hydroxy-5-methylhex-4-enoyl-CoA <=> H+ + NADH + 5-Methyl-3-oxo-4-hexenoyl-CoA | cytosol | 1.1.1.35 | NC_022997_1_2403866_2401920 | -
rxn08413_c0: 3-hydroxyacyl-CoA dehydratase (3-hydroxyoctadecanoyl-CoA) | (S)-3-Hydroxyoctadecanoyl-CoA <=> H2O + (2E)-Octadecenoyl-CoA | cytosol | 4.2.1.17 | NC_022997_1_2403845_2401908 | -
rxn08700_c0: 3-hydroxyacyl-CoA dehydrogenase (3-oxooctadecanoyl-CoA) | NAD + (S)-3-Hydroxyoctadecanoyl-CoA => H+ + NADH + 3-Oxostearoyl-CoA | cytosol | 1.1.1.35 | NC_022997_1_2403866_2401920 | -
rxn08767_c0: 3-ketoacyl-CoA thiolase | CoA + 3-Oxostearoyl-CoA => H+ + Acetyl-CoA + Palmitoyl-CoA | cytosol | 2.3.1.9, 2.3.1.16 | NC_022997_1_2401796_2400543 | -
rxn00946_c0: Palmitoyl-CoA:oxygen 2-oxidoreductase | H+ + FAD + Palmitoyl-CoA => FADH2 + (2E)-Hexadecenoyl-CoA | cytosol | 1.3.8.8 | NC_022997_1_3474830_3473337 | -
rxn11152_c0: Enoyl-CoA hydratase | H+ + H2O + Methacrylyl-CoA <=> 3-Hydroxyisobutyryl-CoA | cytosol | 4.2.1.17 | NC_022997_1_2403845_2401908 | -
rxn15510_c0: 3-Hydroxy-2-methylpropanoate:NAD+ oxidoreductase | NAD + (2R)-3-hydroxy-2-methylpropanoate <=> H+ + NADH + (2S)-2-methyl-3-oxopropanoate | cytosol | 1.1.1.35 | NC_022997_1_2403866_2401920 | -